Pathway: Fatty acid biosynthesis - Pediococcus pentosaceus SL4
KEGG pathway ppen00061
Organism: Pediococcus pentosaceus SL4 (Prokaryotes > Bacteria > Bacilli > Pediococcus)
The steps and any description are KEGG's general ones. This genome's genes are matched to them by orthology.
Class: Metabolism > Lipid metabolism

[Fatty acid biosynthesis, elongation (module M00083, complete in this genome)]
1. Acetyl-[acyl-carrier protein] + Malonyl-[acyl-carrier protein] => Acetoacetyl-[acp]. Acetyl-[acyl-carrier protein] + Malonyl-[acyl-carrier protein] <=> Acetoacetyl-[acp] + CO2 + Acyl-carrier protein (R04355, EC 2.3.1.179). Catalysed by 3-oxoacyl-[acyl-carrier-protein] synthase II: T256_04195.
2. Acetoacetyl-[acp] <=> (3R)-3-Hydroxybutanoyl-[acyl-carrier protein]. (3R)-3-Hydroxybutanoyl-[acyl-carrier protein] + NADP+ <=> Acetoacetyl-[acp] + NADPH + H+ (R04533, EC 1.1.1.100). Catalysed by 3-oxoacyl-[acyl-carrier protein] reductase: T256_04190, T256_04410, T256_06315.
3. (3R)-3-Hydroxybutanoyl-[acyl-carrier protein] <=> But-2-enoyl-[acyl-carrier protein]. (3R)-3-Hydroxybutanoyl-[acyl-carrier protein] <=> But-2-enoyl-[acyl-carrier protein] + H2O (R04428, EC 4.2.1.59). Catalysed by 3-hydroxyacyl-[acyl-carrier-protein] dehydratase: T256_04170, T256_04205.
4. But-2-enoyl-[acyl-carrier protein] <=> Butyryl-[acp]. Butyryl-[acp] + NAD+ <=> But-2-enoyl-[acyl-carrier protein] + NADH + H+ (R04429, EC 1.3.1.9). Catalysed by enoyl-[acyl-carrier protein] reductase I: T256_04225. Alternatively: Butyryl-[acp] + NADP+ <=> But-2-enoyl-[acyl-carrier protein] + NADPH + H+ (R04430, EC 1.3.1.10). Catalysed by enoyl-[acyl-carrier protein] reductase I: T256_04225.
5. Butyryl-[acp] + Malonyl-[acyl-carrier protein] => 3-Oxohexanoyl-[acp]. Butyryl-[acp] + Malonyl-[acyl-carrier protein] <=> 3-Oxohexanoyl-[acp] + CO2 + Acyl-carrier protein (R04952, EC 2.3.1.179). Catalysed by 3-oxoacyl-[acyl-carrier-protein] synthase II: T256_04195.
6. 3-Oxohexanoyl-[acp] <=> (3R)-3-Hydroxyhexanoyl-[acyl-carrier protein]. (3R)-3-Hydroxyhexanoyl-[acyl-carrier protein] + NADP+ <=> 3-Oxohexanoyl-[acp] + NADPH + H+ (R04953, EC 1.1.1.100). Catalysed by 3-oxoacyl-[acyl-carrier protein] reductase: T256_04190, T256_04410, T256_06315.
7. (3R)-3-Hydroxyhexanoyl-[acyl-carrier protein] <=> trans-Hex-2-enoyl-[acp]. (3R)-3-Hydroxyhexanoyl-[acyl-carrier protein] <=> trans-Hex-2-enoyl-[acp] + H2O (R04954, EC 4.2.1.59). Catalysed by 3-hydroxyacyl-[acyl-carrier-protein] dehydratase: T256_04170, T256_04205.
8. trans-Hex-2-enoyl-[acp] <=> Hexanoyl-[acp]. Hexanoyl-[acp] + NAD+ <=> trans-Hex-2-enoyl-[acp] + NADH + H+ (R04955, EC 1.3.1.9). Catalysed by enoyl-[acyl-carrier protein] reductase I: T256_04225. Alternatively: Hexanoyl-[acp] + NADP+ <=> trans-Hex-2-enoyl-[acp] + NADPH + H+ (R04956, EC 1.3.1.10). Catalysed by enoyl-[acyl-carrier protein] reductase I: T256_04225.
9. Hexanoyl-[acp] + Malonyl-[acyl-carrier protein] => 3-Oxooctanoyl-[acp]. Hexanoyl-[acp] + Malonyl-[acyl-carrier protein] <=> 3-Oxooctanoyl-[acp] + CO2 + Acyl-carrier protein (R04957, EC 2.3.1.179). Catalysed by 3-oxoacyl-[acyl-carrier-protein] synthase II: T256_04195.
10. 3-Oxooctanoyl-[acp] <=> (3R)-3-Hydroxyoctanoyl-[acyl-carrier protein]. (3R)-3-Hydroxyoctanoyl-[acyl-carrier protein] + NADP+ <=> 3-Oxooctanoyl-[acp] + NADPH + H+ (R04536, EC 1.1.1.100). Catalysed by 3-oxoacyl-[acyl-carrier protein] reductase: T256_04190, T256_04410, T256_06315.
11. (3R)-3-Hydroxyoctanoyl-[acyl-carrier protein] <=> trans-Oct-2-enoyl-[acp]. (3R)-3-Hydroxyoctanoyl-[acyl-carrier protein] <=> trans-Oct-2-enoyl-[acp] + H2O (R04537, EC 4.2.1.59). Catalysed by 3-hydroxyacyl-[acyl-carrier-protein] dehydratase: T256_04170, T256_04205.
12. trans-Oct-2-enoyl-[acp] <=> Octanoyl-[acp]. Octanoyl-[acp] + NAD+ <=> trans-Oct-2-enoyl-[acp] + NADH + H+ (R04958, EC 1.3.1.9). Catalysed by enoyl-[acyl-carrier protein] reductase I: T256_04225. Alternatively: Octanoyl-[acp] + NADP+ <=> trans-Oct-2-enoyl-[acp] + NADPH + H+ (R04959, EC 1.3.1.10). Catalysed by enoyl-[acyl-carrier protein] reductase I: T256_04225.
13. Octanoyl-[acp] + Malonyl-[acyl-carrier protein] => 3-Oxodecanoyl-[acp]. Octanoyl-[acp] + Malonyl-[acyl-carrier protein] <=> 3-Oxodecanoyl-[acp] + CO2 + Acyl-carrier protein (R04960, EC 2.3.1.179). Catalysed by 3-oxoacyl-[acyl-carrier-protein] synthase II: T256_04195.
14. 3-Oxodecanoyl-[acp] <=> (3R)-3-Hydroxydecanoyl-[acyl-carrier protein]. (3R)-3-Hydroxydecanoyl-[acyl-carrier protein] + NADP+ <=> 3-Oxodecanoyl-[acp] + NADPH (R04534, EC 1.1.1.100). Catalysed by 3-oxoacyl-[acyl-carrier protein] reductase: T256_04190, T256_04410, T256_06315.
15. (3R)-3-Hydroxydecanoyl-[acyl-carrier protein] <=> trans-Dec-2-enoyl-[acp]. (3R)-3-Hydroxydecanoyl-[acyl-carrier protein] <=> trans-Dec-2-enoyl-[acp] + H2O (R04535, EC 4.2.1.59). Catalysed by 3-hydroxyacyl-[acyl-carrier-protein] dehydratase: T256_04170, T256_04205.
16. trans-Dec-2-enoyl-[acp] <=> Decanoyl-[acp]. Decanoyl-[acp] + NAD+ <=> trans-Dec-2-enoyl-[acp] + NADH + H+ (R04961, EC 1.3.1.9). Catalysed by enoyl-[acyl-carrier protein] reductase I: T256_04225. Alternatively: Decanoyl-[acp] + NADP+ <=> trans-Dec-2-enoyl-[acp] + NADPH + H+ (R04962, EC 1.3.1.10). Catalysed by enoyl-[acyl-carrier protein] reductase I: T256_04225.
17. Decanoyl-[acp] + Malonyl-[acyl-carrier protein] => 3-Oxododecanoyl-[acp]. Decanoyl-[acp] + Malonyl-[acyl-carrier protein] <=> 3-Oxododecanoyl-[acp] + CO2 + Acyl-carrier protein (R04963, EC 2.3.1.179). Catalysed by 3-oxoacyl-[acyl-carrier-protein] synthase II: T256_04195.
18. 3-Oxododecanoyl-[acp] <=> (3R)-3-Hydroxydodecanoyl-[acyl-carrier protein]. (3R)-3-Hydroxydodecanoyl-[acyl-carrier protein] + NADP+ <=> 3-Oxododecanoyl-[acp] + NADPH + H+ (R04964, EC 1.1.1.100). Catalysed by 3-oxoacyl-[acyl-carrier protein] reductase: T256_04190, T256_04410, T256_06315.
19. (3R)-3-Hydroxydodecanoyl-[acyl-carrier protein] <=> trans-Dodec-2-enoyl-[acp]. (3R)-3-Hydroxydodecanoyl-[acyl-carrier protein] <=> trans-Dodec-2-enoyl-[acp] + H2O (R04965, EC 4.2.1.59). Catalysed by 3-hydroxyacyl-[acyl-carrier-protein] dehydratase: T256_04170, T256_04205.
20. trans-Dodec-2-enoyl-[acp] <=> Dodecanoyl-[acyl-carrier protein]. Dodecanoyl-[acyl-carrier protein] + NAD+ <=> trans-Dodec-2-enoyl-[acp] + NADH + H+ (R04724, EC 1.3.1.9). Catalysed by enoyl-[acyl-carrier protein] reductase I: T256_04225. Alternatively: Dodecanoyl-[acyl-carrier protein] + NADP+ <=> trans-Dodec-2-enoyl-[acp] + NADPH + H+ (R04725, EC 1.3.1.10). Catalysed by enoyl-[acyl-carrier protein] reductase I: T256_04225.
21. Dodecanoyl-[acyl-carrier protein] + Malonyl-[acyl-carrier protein] => 3-Oxotetradecanoyl-[acp]. Dodecanoyl-[acyl-carrier protein] + Malonyl-[acyl-carrier protein] <=> 3-Oxotetradecanoyl-[acp] + CO2 + Acyl-carrier protein (R04726, EC 2.3.1.179). Catalysed by 3-oxoacyl-[acyl-carrier-protein] synthase II: T256_04195.
22. 3-Oxotetradecanoyl-[acp] <=> (3R)-3-Hydroxytetradecanoyl-[acyl-carrier protein]. (3R)-3-Hydroxytetradecanoyl-[acyl-carrier protein] + NADP+ <=> 3-Oxotetradecanoyl-[acp] + NADPH + H+ (R04566, EC 1.1.1.100). Catalysed by 3-oxoacyl-[acyl-carrier protein] reductase: T256_04190, T256_04410, T256_06315.
23. (3R)-3-Hydroxytetradecanoyl-[acyl-carrier protein] <=> trans-Tetradec-2-enoyl-[acp]. (3R)-3-Hydroxytetradecanoyl-[acyl-carrier protein] <=> trans-Tetradec-2-enoyl-[acp] + H2O (R04568, EC 4.2.1.59). Catalysed by 3-hydroxyacyl-[acyl-carrier-protein] dehydratase: T256_04170, T256_04205.
24. trans-Tetradec-2-enoyl-[acp] <=> Tetradecanoyl-[acp]. Tetradecanoyl-[acp] + NAD+ <=> trans-Tetradec-2-enoyl-[acp] + NADH + H+ (R04966, EC 1.3.1.9). Catalysed by enoyl-[acyl-carrier protein] reductase I: T256_04225. Alternatively: Tetradecanoyl-[acp] + NADP+ <=> trans-Tetradec-2-enoyl-[acp] + NADPH + H+ (R04967, EC 1.3.1.10). Catalysed by enoyl-[acyl-carrier protein] reductase I: T256_04225.
25. Tetradecanoyl-[acp] + Malonyl-[acyl-carrier protein] => 3-Oxohexadecanoyl-[acp]. Tetradecanoyl-[acp] + Malonyl-[acyl-carrier protein] <=> 3-Oxohexadecanoyl-[acp] + CO2 + Acyl-carrier protein (R04968, EC 2.3.1.179). Catalysed by 3-oxoacyl-[acyl-carrier-protein] synthase II: T256_04195.
26. 3-Oxohexadecanoyl-[acp] <=> (3R)-3-Hydroxypalmitoyl-[acyl-carrier protein]. (3R)-3-Hydroxypalmitoyl-[acyl-carrier protein] + NADP+ <=> 3-Oxohexadecanoyl-[acp] + NADPH + H+ (R04543, EC 1.1.1.100). Catalysed by 3-oxoacyl-[acyl-carrier protein] reductase: T256_04190, T256_04410, T256_06315.
27. (3R)-3-Hydroxypalmitoyl-[acyl-carrier protein] <=> trans-Hexadec-2-enoyl-[acp]. (3R)-3-Hydroxypalmitoyl-[acyl-carrier protein] <=> trans-Hexadec-2-enoyl-[acp] + H2O (R04544, EC 4.2.1.59). Catalysed by 3-hydroxyacyl-[acyl-carrier-protein] dehydratase: T256_04170, T256_04205.
28. trans-Hexadec-2-enoyl-[acp] <=> Hexadecanoyl-[acp]. Hexadecanoyl-[acp] + NAD+ <=> trans-Hexadec-2-enoyl-[acp] + NADH + H+ (R04969, EC 1.3.1.9). Catalysed by enoyl-[acyl-carrier protein] reductase I: T256_04225. Alternatively: Hexadecanoyl-[acp] + NADP+ <=> trans-Hexadec-2-enoyl-[acp] + NADPH + H+ (R04970, EC 1.3.1.10). Catalysed by enoyl-[acyl-carrier protein] reductase I: T256_04225.

[Fatty acid biosynthesis, initiation (module M00082, complete in this genome)]
1. Acetyl-CoA <=> Malonyl-CoA. ATP + Acetyl-CoA + HCO3- <=> ADP + Orthophosphate + Malonyl-CoA (R00742, EC 6.4.1.2). Catalysed by acetyl-CoA carboxylase, biotin carboxylase subunit: T256_04210; acetyl-CoA carboxylase carboxyl transferase subunit alpha: T256_04220; acetyl-CoA carboxylase carboxyl transferase subunit beta: T256_04215; acetyl-CoA carboxylase biotin carboxyl carrier protein: T256_04200.
2. Malonyl-CoA => Malonyl-[acyl-carrier protein]. Malonyl-CoA + Acyl-carrier protein <=> CoA + Malonyl-[acyl-carrier protein] (R01626, EC 2.3.1.39). Catalysed by [acyl-carrier-protein] S-malonyltransferase: T256_04185.
3. From the substrate of step 1: Acetyl-CoA => Acetyl-[acyl-carrier protein]. Reaction R01624. No gene is listed for this step.
4. Acetyl-[acyl-carrier protein] + Malonyl-[acyl-carrier protein] => Acetoacetyl-[acp]. Reaction R04355 (T256_04195), as in step 1 of module M00083.
- Alternative to steps 3-4: Acetyl-CoA + Malonyl-[acyl-carrier protein] => Acetoacetyl-[acp]. Acetyl-CoA + Malonyl-[acyl-carrier protein] <=> Acetoacetyl-[acp] + CoA + CO2 (R10707, EC 2.3.1.180). Catalysed by 3-oxoacyl-[acyl-carrier-protein] synthase III: T256_04175, T256_07465.

[Further reactions]
- Acyl-[acyl-carrier protein] + Malonyl-[acyl-carrier protein] => 3-Oxoacyl-[acyl-carrier protein]. Acyl-[acyl-carrier protein] + Malonyl-[acyl-carrier protein] <=> 3-Oxoacyl-[acyl-carrier protein] + CO2 + Acyl-carrier protein (R02768, EC 2.3.1.179). Catalysed by 3-oxoacyl-[acyl-carrier-protein] synthase II: T256_04195.
- 3-Oxoacyl-[acyl-carrier protein] <=> (3R)-3-Hydroxyacyl-[acyl-carrier protein]. (3R)-3-Hydroxyacyl-[acyl-carrier protein] + NADP+ <=> 3-Oxoacyl-[acyl-carrier protein] + NADPH + H+ (R02767, EC 1.1.1.100). Catalysed by 3-oxoacyl-[acyl-carrier protein] reductase: T256_04190, T256_04410, T256_06315.
- (3R)-3-Hydroxyacyl-[acyl-carrier protein] <=> trans-2,3-Dehydroacyl-[acyl-carrier protein]. (3R)-3-Hydroxyacyl-[acyl-carrier protein] <=> trans-2,3-Dehydroacyl-[acyl-carrier protein] + H2O (R10208, EC 4.2.1.59). Catalysed by 3-hydroxyacyl-[acyl-carrier-protein] dehydratase: T256_04170, T256_04205.
- trans-2,3-Dehydroacyl-[acyl-carrier protein] <=> Acyl-[acyl-carrier protein]. Acyl-[acyl-carrier protein] + NAD+ <=> trans-2,3-Dehydroacyl-[acyl-carrier protein] + NADH + H+ (R01403, EC 1.3.1.9). Catalysed by enoyl-[acyl-carrier protein] reductase I: T256_04225.
- trans-2,3-Dehydroacyl-[acyl-carrier protein] <=> Acyl-[acyl-carrier protein]. Acyl-[acyl-carrier protein] + NADP+ <=> trans-2,3-Dehydroacyl-[acyl-carrier protein] + NADPH + H+ (R01404, EC 1.3.1.10). Catalysed by enoyl-[acyl-carrier protein] reductase I: T256_04225.
- Hexadecanoyl-[acp] + Malonyl-[acyl-carrier protein] => 3-Oxostearoyl-[acp]. Hexadecanoyl-[acp] + Malonyl-[acyl-carrier protein] <=> 3-Oxostearoyl-[acp] + Acyl-carrier protein + CO2 (R07762, EC 2.3.1.179). Catalysed by 3-oxoacyl-[acyl-carrier-protein] synthase II: T256_04195.
- 3-Oxostearoyl-[acp] <=> (3R)-3-Hydroxyoctadecanoyl-[acyl-carrier protein]. 3-Oxostearoyl-[acp] + NADPH + H+ <=> (3R)-3-Hydroxyoctadecanoyl-[acyl-carrier protein] + NADP+ (R07763, EC 1.1.1.100). Catalysed by 3-oxoacyl-[acyl-carrier protein] reductase: T256_04190, T256_04410, T256_06315.
- (3R)-3-Hydroxyoctadecanoyl-[acyl-carrier protein] <=> (2E)-Octadecenoyl-[acp]. (3R)-3-Hydroxyoctadecanoyl-[acyl-carrier protein] <=> (2E)-Octadecenoyl-[acp] + H2O (R07764, EC 2.3.1.-, 4.2.1.-). Catalysed by 3-hydroxyacyl-[acyl-carrier-protein] dehydratase: T256_04170, T256_04205.
- (2E)-Octadecenoyl-[acp] <=> Octadecanoyl-[acyl-carrier protein]. (2E)-Octadecenoyl-[acp] + NADH + H+ <=> Octadecanoyl-[acyl-carrier protein] + NAD+ (R07765, EC 1.3.1.9). Catalysed by enoyl-[acyl-carrier protein] reductase I: T256_04225.

[Other genes on the map]
- T256_04110: acyl carrier protein [K02078]
- T256_04180: acyl carrier protein [K02078]

[Modules complete in this genome]
- Fatty acid biosynthesis, initiation (M00082)
- Fatty acid biosynthesis, elongation (M00083)
